One subsystem of AGORA2 Escherichia coli KTE175, a genome-scale metabolic model of Escherichia coli KTE175, version 2.01: 22 reactions and 45 genes.

reaction | equation | compartment | EC | gene rule | PMID
2-Hydroxy-3-oxoadipate glyoxylate-lyase (carboxylating) | 2-Hydroxy-3-oxoadipate + CO2 <=> 2-Oxoglutarate + glyoxylate + H+ | cytosol | - | A135_RS09205 | -
glyoxalate carboligase | 2 glyoxylate + H+ => 2-Hydroxy-3-oxopropanoate + CO2 | cytosol | 4.1.1.47 | WP_001295838.1 or A135_RS18765 | -
hydroxypyruvate isomerase | 3-hydroxypyruvate <=> 2-Hydroxy-3-oxopropanoate | cytosol | 5.3.1.22 | A135_RS18760 or A135_RS06840 or WP_000943566.1 | -
tartronate semialdehyde reductase irreversible | 2-Hydroxy-3-oxopropanoate + H+ + NADH => D-glycerate + NAD+ | cytosol | - | (WP_001545836.1 or A135_RS18755 or WP_001545837.1 or A135_RS26820 or A135_RS04350 or WP_001350452.1) or (A135_RS26820 or A135_RS04350 or WP_001350452.1 or WP_001545837.1 or WP_001545836.1 or A135_RS18755) | -
Glycerate Kinase | ATP + D-glycerate => D-Glycerate 2-phosphate + ADP + H+ | cytosol | 2.7.1.165, 2.7.1.31 | WP_001296097.1 or A135_RS08240 or A135_RS12415 | -
tartronate semialdehyde reductase, NADP | 2-Hydroxy-3-oxopropanoate + H+ + NADPH <=> D-glycerate + NADP+ | cytosol | 1.1.1.60 | (A135_RS26820 or A135_RS04350 or WP_001350452.1 or WP_001545837.1 or WP_001545836.1 or A135_RS18755) or (WP_001545837.1 or WP_001545836.1 or A135_RS18755 or A135_RS04350 or A135_RS26820 or WP_001350452.1) | -
Glyoxylate Oxidase | glyoxylate + H2O + NAD+ => 2 H+ + NADH + oxalate(2-) | cytosol | - | WP_000183978.1 or WP_000115931.1 or WP_000153502.1 or WP_001075677.1 | -
Glyoxylate:NADP+ oxidoreductase (CoA-oxalylating) | CoA + glyoxylate + NADP+ <=> NADPH + oxalyl-CoA | cytosol | - | WP_071550312.1 | -
Glyoxylate synthase, reversible | CoA + H+ + L-malate <=> Acetyl-CoA + glyoxylate + H2O | cytosol | 2.3.3.9 | 1181725.3.39_44.peg or 1181725.3.4109_45.peg | -
Formate Dehydrogenase | Formate + NAD+ => CO2 + NADH | cytosol | 1.2.1.2 | A135_RS12935 or (A135_RS12945 or A135_RS12950) or A135_RS12940 or A135_RS12855 or (A135_RS00400 or A135_RS00395) or A135_RS00410 or A135_RS00405 or A135_RS00390 | -
Formamide hydro-lyase | Formamide <=> hydrogen cyanide + H2O | cytosol | - | WP_012896752.1 or A135_RS17840 | -
Glycolaldehyde dehydrogenase | glycolaldehyde + H2O + NAD+ <=> glycolate + 2 H+ + NADH | cytosol | 1.2.1.21 | A135_RS13150 | -
Glycolate oxidase | glycolate + O2 => glyoxylate + Hydrogen peroxide | cytosol | 1.1.3.15 | unknown gene and A135_RS05125 | -
Glycolate oxidase | glycolate + Ubiquinone-8 => glyoxylate + Ubiquinol-8 | cytosol | 1.1.3.15 | A135_RS05130 and A135_RS05125 and A135_RS05135 | -
Glycolate oxidase | glycolate + Menaquinone 8 => glyoxylate + Menaquinol 8 | cytosol | 1.1.3.15 | A135_RS05135 and A135_RS05125 and A135_RS05130 | -
Glycolate oxidase | 2-Demethylmenaquinone 8 + glycolate => 2-Demethylmenaquinol 8 + glyoxylate | cytosol | 1.1.3.15 | A135_RS05130 and A135_RS05125 and A135_RS05135 | -
lacaldehyde reductase (S-propane-1,2-diol forming) | H+ + (S)-lactaldehyde + NADH <=> (S)-propane-1,2-diol + NAD+ | cytosol | 1.1.1.77 | (A135_RS06555 or WP_001546089.1) or (WP_001546089.1 or A135_RS06555) | -
Phosphoglycolate Phosphatase | 2-phosphonatoglycolate(3-) + H2O => glycolate + phosphate | cytosol | 3.1.3.18 | WP_001031711.1 or A135_RS03105 | -
(R,R)-tartrate carboxy-lyase (D-glycerate-forming), irreversible | H+ + L-tartrate => CO2 + D-glycerate | cytosol | - | A135_RS0125295 and A135_RS0125295 | -
L(+)-tartrate dehydratase | L-tartrate => H2O + Oxaloacetate | cytosol | 4.2.1.32 | A135_RS04625 or A135_RS04630 | -
tartrate dehydrogenase | NAD+ + L-tartrate <=> H+ + NADH + Oxaloglycolate | cytosol | 1.1.1.93 | (A135_RS0125295 and A135_RS0125295) or A135_RS0125295 | -
meso-Tartaric acid:NAD+ oxidoreductase | NAD+ + meso-Tartrate <=> H+ + NADH + Oxaloglycolate | cytosol | 1.1.1.93 | (A135_RS0125295 and A135_RS0125295) or A135_RS0125295 | -

Genes: A135_RS09205, A135_RS12935, A135_RS12945, A135_RS12950, A135_RS12940, A135_RS12855, A135_RS00400, A135_RS00395, A135_RS00410, A135_RS00405, A135_RS00390, WP_012896752.1, A135_RS17840, A135_RS13150, WP_001295838.1, A135_RS18765, WP_000183978.1, WP_000115931.1, WP_000153502.1, WP_001075677.1, WP_071550312.1, 1181725.3.39_44.peg, 1181725.3.4109_45.peg, WP_001296097.1, A135_RS08240, A135_RS12415, A135_RS05125, A135_RS05130, A135_RS05135, A135_RS18760, A135_RS06840, WP_000943566.1, A135_RS06555, WP_001546089.1, WP_001031711.1, A135_RS03105, A135_RS0125295, A135_RS04625, A135_RS04630, WP_001545836.1, A135_RS18755, WP_001545837.1, A135_RS26820, A135_RS04350, WP_001350452.1

Subsystem: Glyoxylate and dicarboxylate metabolism